Pyruvate metabolism in Staphylococcus aureus subsp aureus 71193
Subsystem of AGORA2 Staphylococcus aureus subsp aureus 71193, a genome-scale metabolic model of Staphylococcus aureus subsp aureus 71193, version 2.01. It holds 22 reactions and 27 genes.

reaction | equation | compartment | EC | gene rule | PMID
AACGLYDH: aldehyde dehydrogenase (aminoacetaldehyde, nad[c]) | Aminoacetaldehyde + H2O + NAD+ <=> Glycine + 2 H+ + NADH | cytosol | 1.2.1.3 | ST398NM01_RS09370 or ST398NM01_RS10395 | -
ACTD: acetoin dehydrogenase | (R)-Acetoin + NAD+ => Diacetyl + H+ + NADH | cytosol | 1.1.1.5 | ST398NM01_RS00395 | -
AKGS: 2-Oxogluterate synthase | CO2 + NADH + Succinyl-CoA => 2-Oxoglutarate + CoA + NAD+ | cytosol | 1.2.4.2, 1.8.1.4, 2.3.1.61 | ST398NM01_RS06575 or ST398NM01_RS06570 | -
ALCD19: alcohol dehydrogenase (glycerol) | D-Glyceraldehyde + H+ + NADH <=> Glycerol + NAD+ | cytosol | 1.1.1.1 | ST398NM01_RS13485 or ST398NM01_RS00510 or ST398NM01_RS02810 | -
DHAPT: Dihydroxyacetone phosphotransferase | glycerone + Phosphoenolpyruvate => Dihydroxyacetone phosphate + Pyruvate | cytosol | 2.7.1.121 | ST398NM01_RS03040 or ST398NM01_RS03040 or ST398NM01_RS03035 or ST398NM01_RS03030 | -
LDH_D: D-Lactate Dehydrogenase | D-lactate + NAD+ <=> H+ + NADH + Pyruvate | cytosol | 1.1.1.28 | ST398NM01_RS12775 or ST398NM01_RS12595 | -
PFL: pyruvate formate lyase | CoA + Pyruvate => Acetyl-CoA + Formate | cytosol | 2.3.1.54 | ST398NM01_RS00860 or ST398NM01_RS00865 | -
ACALD: acetaldehyde dehydrogenase (acetylating) | Acetaldehyde + CoA + NAD+ <=> Acetyl-CoA + H+ + NADH | cytosol | 1.2.1.10 | ST398NM01_RS00510 | -
ACCOACL: Acetyl-CoA:carbon-dioxide ligase (ADP-forming) | Acetyl-CoA + Carboxybiotin-carboxyl-carrier protein => Holocarboxylase (biotin covalent bound to Lys residue of apoC) + Malonyl-CoA | cytosol | 6.4.1.2 | ST398NM01_RS08035 and ST398NM01_RS08030 | -
PTAr: phosphotransacetylase | Acetyl-CoA + phosphate <=> Acetyl phosphate + CoA | cytosol | 2.3.1.8 | ST398NM01_RS02710 | -
ACKr: acetate kinase | Acetate + ATP <=> Acetyl phosphate + ADP | cytosol | 2.7.2.1 | ST398NM01_RS08100 | -
ACYP_2: acylphosphatase (2) | Acetyl phosphate + H2O => Acetate + H+ + phosphate | cytosol | 3.6.1.7 | ST398NM01_RS06530 | -
POX: pyruvate oxidase | H2O + Pyruvate + Ubiquinone-8 => Acetate + CO2 + Ubiquinol-8 | cytosol | 1.2.2.2 | ST398NM01_RS12670 or ST398NM01_RS12670 | -
PYRDC: pyruvate decarboxylase | H+ + Pyruvate => Acetaldehyde + CO2 | cytosol | 4.1.1.1 | ST398NM01_RS00715 | -
GLYOX: Hydroxyacylglutathione Hydrolase | H2O + (R)-S-lactoylglutathionate(1-) => Reduced glutathione + H+ + D-lactate | cytosol | 3.1.2.6 | ST398NM01_RS07275 | -
D_LACD: D-Lactate dehydrogenase irreversible | 2 Ferricytochrome c + D-lactate => 2 Ferrocytochrome C + 2 H+ + Pyruvate | cytosol | 1.1.2.4, 1.1.2.5 | ST398NM01_RS12775 or ST398NM01_RS12595 | -
LDH_D2: D-lactate dehydrogenase | D-lactate + Ubiquinone-8 => Pyruvate + Ubiquinol-8 | cytosol | 1.1.2.4 | ST398NM01_RS12595 or ST398NM01_RS12775 | -
LCADi: Lactaldehyde Dehydrogenase | H2O + (S)-lactaldehyde + NAD+ => 2 H+ + L-lactate + NADH | cytosol | 1.2.1.22 | ST398NM01_RS00605 | -
L_LACD: L-Lactate dehydrogenase, irreversible | 2 Ferricytochrome c + L-lactate => 2 Ferrocytochrome C + 2 H+ + Pyruvate | cytosol | - | ST398NM01_RS00955 or ST398NM01_RS12985 | -
L_LACD2: L-Lactate dehydrogenase (ubiquinone) | L-lactate + Ubiquinone-8 => Pyruvate + Ubiquinol-8 | cytosol | 1.1.2.3 | ST398NM01_RS00955 or ST398NM01_RS12985 | -
L_LACD3: L-Lactate dehydrogenase (menaquinone) | L-lactate + Menaquinone 8 => Menaquinol 8 + Pyruvate | cytosol | 1.1.2.3 | ST398NM01_RS00955 or ST398NM01_RS12985 | -
ME2: Malic Enzyme (NADP) | L-malate + NADP+ => CO2 + NADPH + Pyruvate | cytosol | 1.1.1.40 | ST398NM01_RS08040 | -

Genes: ST398NM01_RS09370, ST398NM01_RS10395, ST398NM01_RS00510, ST398NM01_RS08035, ST398NM01_RS08030, ST398NM01_RS08100, ST398NM01_RS00395, ST398NM01_RS06530, ST398NM01_RS06575, ST398NM01_RS06570, ST398NM01_RS13485, ST398NM01_RS02810, ST398NM01_RS03040, ST398NM01_RS03035, ST398NM01_RS03030, ST398NM01_RS12775, ST398NM01_RS12595, ST398NM01_RS07275, ST398NM01_RS00605, ST398NM01_RS00955, ST398NM01_RS12985, ST398NM01_RS08040, ST398NM01_RS00860, ST398NM01_RS00865, ST398NM01_RS12670, ST398NM01_RS02710, ST398NM01_RS00715